# Metabolic pathways - Bos taurus (cow) (part 15 of 15)
KEGG pathway bta01100
Organism: Bos taurus (cow) (Eukaryotes > Animals > Mammals > Artiodactyla)
Derived from the reference map by orthology, which does not show that the pathway is active here.

Further reactions
* 5alpha-Pregnan-20alpha-ol-3-one <=> 5alpha-Pregnane-3alpha,20alpha-diol. 5alpha-Pregnan-20alpha-ol-3-one + NADPH + H+ <=> 5alpha-Pregnane-3alpha,20alpha-diol + NADP+ (R08960, EC 1.1.1.213). Catalysed by aldo-keto reductase family 1 member C3: 20ALPHA-HSD, 112441538, 112449293, 132342088, 132342107, AKR1C4, 506594, 527068, 538060, AKR1C3, 782884.
* N-Acetyl-D-galactosamine <=> N-Acetyl-alpha-D-galactosamine 1-phosphate. N-Acetyl-D-galactosamine + ATP <=> N-Acetyl-alpha-D-galactosamine 1-phosphate + ADP (R08967, EC 2.7.1.157). Catalysed by N-acetylgalactosamine kinase: GALK2 (536133).
* Links Long-chain acyl-CoA and CoA. Long-chain acyl-CoA + H2O <=> Long-chain fatty acid + CoA (R09450, EC 3.1.2.2). Catalysed by acyl-coenzyme A thioesterase 1/2/4: ACOT2, ACOT4, 512541, 785383; acyl-coenzyme A thioesterase THEM4: THEM4 (787270); acyl-coenzyme A thioesterase 7: ACOT7; acyl-coenzyme A thioesterase THEM5: THEM5 (525765); acyl-coenzyme A thioesterase MBLAC2: MBLAC2 (537692).
* Prostaglandin F2alpha <=> Prostaglandin H2. Thioredoxin + Prostaglandin H2 <=> Thioredoxin disulfide + Prostaglandin F2alpha (R09506, EC 1.11.1.20). Catalysed by prostamide/prostaglandin F2alpha synthase: PRXL2B (617001).
* FADH2 <=> FAD. FAD + NADPH + H+ <=> FADH2 + NADP+ (R09520, EC 1.5.1.30). Catalysed by biliverdin reductase / flavin reductase: BLVRB.
* Phosphatidylinositol-3,4,5-trisphosphate <=> 1-Phosphatidyl-1D-myo-inositol 3,4-bisphosphate. Phosphatidylinositol-3,4,5-trisphosphate + H2O <=> 1-Phosphatidyl-1D-myo-inositol 3,4-bisphosphate + Orthophosphate (R09827, EC 3.1.3.36, 3.1.3.86). Catalysed by inositol polyphosphate 5-phosphatase INPP5B/F: OCRL, INPP5B; phosphatidylinositol-3,4,5-trisphosphate 5-phosphatase 1: INPP5D (507329); phosphatidylinositol-3,4,5-trisphosphate 5-phosphatase 2: INPPL1 (783833); inositol polyphosphate 5-phosphatase INPP5E: INPP5E; synaptojanin: SYNJ1, SYNJ2.
* Leukotriene C4 <=> Leukotriene D4. Leukotriene C4 + H2O <=> Leukotriene D4 + L-Glutamate (R09875, EC 3.4.19.14). Catalysed by gamma-glutamyltranspeptidase / glutathione hydrolase / leukotriene-C4 hydrolase: GGT1, GGT5.
* 2,3-Epoxymenaquinone <=> Menaquinol. 2,3-Epoxymenaquinone + Gla protein + H2O <=> Menaquinol + Gla protein precursor + CO2 + Oxygen (R09991, EC 4.1.1.90). Catalysed by vitamin K-dependent gamma-carboxylase: GGCX.
* 2,3-Epoxymenaquinone <=> Menaquinone. 2,3-Epoxymenaquinone + Dithiothreitol <=> Menaquinone + Oxidized dithiothreitol + H2O (R09992, EC 1.17.4.4). Catalysed by vitamin-K-epoxide reductase (warfarin-sensitive): VKORC1, VKORC1L1.
* Linamarin <=> Acetone cyanohydrin. Linamarin + H2O <=> Acetone cyanohydrin + beta-D-Glucose (R10040, EC 3.2.1.21). Catalysed by beta-glucosidase: GBA3.
* N-Acetylaspartylglutamylglutamate <=> N-Acetylaspartylglutamate. N-Acetylaspartylglutamylglutamate + H2O <=> N-Acetylaspartylglutamate + L-Glutamate (R10688, EC 3.4.17.21). Catalysed by glutamate carboxypeptidase II (folate hydrolase 1): FOLH1 (505865).
* N-Acetylaspartylglutamate <=> N-Acetyl-L-aspartate. ATP + N-Acetyl-L-aspartate + L-Glutamate <=> ADP + Orthophosphate + N-Acetylaspartylglutamate (R10678, EC 6.3.2.41, 6.3.2.42). Catalysed by beta-citrylglutamate/N-acetylaspartylglutamate synthase: RIMKLB; N-acetylaspartylglutamate/N-acetylaspartylglutamylglutamate synthase: RIMKLA (507323).
* N-Acetylaspartylglutamate <=> N-Acetyl-L-aspartate. N-Acetylaspartylglutamate + H2O <=> N-Acetyl-L-aspartate + L-Glutamate (R10687, EC 3.4.17.21). Catalysed by glutamate carboxypeptidase II (folate hydrolase 1): FOLH1.
* N-Acetylaspartylglutamylglutamate <=> N-Acetylaspartylglutamate. ATP + N-Acetylaspartylglutamate + L-Glutamate <=> ADP + Orthophosphate + N-Acetylaspartylglutamylglutamate (R10693, EC 6.3.2.42). Catalysed by N-acetylaspartylglutamate/N-acetylaspartylglutamylglutamate synthase: RIMKLA.
* Very-long-chain (3R)-3-hydroxyacyl-CoA <=> Very-long-chain 3-oxoacyl-CoA. Very-long-chain (3R)-3-hydroxyacyl-CoA + NADP+ <=> Very-long-chain 3-oxoacyl-CoA + NADPH + H+ (R10826, EC 1.1.1.330). Catalysed by 17beta-estradiol 17-dehydrogenase / very-long-chain 3-oxoacyl-CoA reductase: 508455, HSD17B12.
* Very-long-chain (3R)-3-hydroxyacyl-CoA <=> Very-long-chain trans-2,3-dehydroacyl-CoA. Very-long-chain (3R)-3-hydroxyacyl-CoA <=> Very-long-chain trans-2,3-dehydroacyl-CoA + H2O (R10827, EC 4.2.1.134). Catalysed by very-long-chain (3R)-3-hydroxyacyl-CoA dehydratase: HACD3 (100125237), HACD2 (613886), HACD1 (615191), HACD4 (618814).
* 1-Phosphatidyl-1D-myo-inositol 3,5-bisphosphate <=> 1-Phosphatidyl-1D-myo-inositol 5-phosphate. 1-Phosphatidyl-1D-myo-inositol 3,5-bisphosphate + H2O <=> 1-Phosphatidyl-1D-myo-inositol 5-phosphate + Orthophosphate (R10928, EC 3.1.3.95). Catalysed by myotubularin: MTM1; myotubularin-related protein 1/2: MTMR2 (536810), MTMR1 (541155); myotubularin-related protein 3/4: MTMR3 (535099), MTMR4 (782743); myotubularin-related protein 6/7/8: MTMR8 (132342102), MTMR7 (513986), MTMR6 (540589); myotubularin-related protein 14: MTMR14 (514596).
* 1-Phosphatidyl-1D-myo-inositol 5-phosphate <=> 1-Phosphatidyl-D-myo-inositol 4,5-bisphosphate. ATP + 1-Phosphatidyl-1D-myo-inositol 5-phosphate <=> ADP + 1-Phosphatidyl-D-myo-inositol 4,5-bisphosphate (R05803, EC 2.7.1.149). Catalysed by 1-phosphatidylinositol-5-phosphate 4-kinase: PIP4K2A (533289), PIP4K2B (539211), PIP4K2C (540005).
* (S)-2-Aminobutanoate <=> 2-Oxobutanoate. (S)-2-Aminobutanoate + 2-Oxoglutarate <=> 2-Oxobutanoate + L-Glutamate (R10991, EC 2.6.1.42). Catalysed by branched-chain amino acid aminotransferase: BCAT2, BCAT1, 785193.
* (S)-2-Aminobutanoate <=> 2-Oxobutanoate. L-Alanine + 2-Oxobutanoate <=> Pyruvate + (S)-2-Aminobutanoate (R10992, EC 2.6.1.44). Catalysed by alanine-glyoxylate transaminase / (R)-3-amino-2-methylpropionate-pyruvate transaminase: AGXT2.
* (S)-2-Aminobutanoate <=> gamma-L-Glutamyl-L-2-aminobutyrate. ATP + L-Glutamate + (S)-2-Aminobutanoate <=> ADP + Orthophosphate + gamma-L-Glutamyl-L-2-aminobutyrate (R10993, EC 6.3.2.2). Catalysed by glutamate---cysteine ligase catalytic subunit: GCLC; glutamate---cysteine ligase regulatory subunit: GCLM.
* gamma-L-Glutamyl-L-2-aminobutyrate <=> Ophthalmate. ATP + gamma-L-Glutamyl-L-2-aminobutyrate + Glycine <=> ADP + Orthophosphate + Ophthalmate (R10994, EC 6.3.2.3). Catalysed by glutathione synthase: GSS.
* Isomaltose <=> D-Glucose. Isomaltose + H2O <=> alpha-D-Glucose + D-Glucose (R01718, EC 3.2.1.10). Catalysed by sucrase-isomaltase: SI.
* 1-Phosphatidyl-1D-myo-inositol 3,5-bisphosphate <=> 1-Phosphatidyl-1D-myo-inositol 3-phosphate. 1-Phosphatidyl-1D-myo-inositol 3,5-bisphosphate + H2O <=> 1-Phosphatidyl-1D-myo-inositol 3-phosphate + Orthophosphate (R12124, EC 3.1.3.-). Catalysed by phosphatidylinositol 3,5-bisphosphate 5-phosphatase: FIG4 (534118).
* Polyprenol <=> Dolichol. Dolichol + NADP+ <=> Polyprenol + NADPH + H+ (R12299, EC 1.3.1.94). Catalysed by 3-oxo-5-alpha-steroid 4-dehydrogenase 3 / polyprenol reductase: SRD5A3.
* Dolichol <=> Dolichyl phosphate. CTP + Dolichol <=> CDP + Dolichyl phosphate (R01018, EC 2.7.1.108). Catalysed by dolichol kinase: DOLK (526844).
* Dolichol <=> Dolichal. Dolichol + NADP+ <=> Dolichal + NADPH + H+ (R13403, EC 1.1.1.441). Catalysed by polyprenol dehydrogenase [NAD(P)H]: DHRSX (513482).
* Dolichal <=> ditrans,polycis-Polyprenal. Dolichal + NADP+ <=> ditrans,polycis-Polyprenal + NADPH + H+ (R13444, EC 1.3.1.94). Catalysed by 3-oxo-5-alpha-steroid 4-dehydrogenase 3 / polyprenol reductase: SRD5A3.
* C22972 <=> C22966 + Hexadecanoic acid. C22972 + H2O <=> C22966 + Hexadecanoic acid (R12687, EC 3.-.-.-). Catalysed by GPI inositol-deacylase: PGAP1.
* C22966 <=> C22967. C22966 + H2O <=> C22967 + Unsaturated fatty acid (R13395, EC 3.1.1.-). Catalysed by post-GPI attachment to proteins factor 3: PGAP3.
* Daidzin <=> Daidzein. Daidzin + H2O <=> Daidzein + beta-D-Glucose (R13051, EC 3.2.1.21). Catalysed by beta-glucosidase: GBA3.
* Sialyl-3-paragloboside <=> IV4GalNAcb-SPG ganglioside. Sialyl-3-paragloboside + UDP-N-acetyl-D-galactosamine <=> IV4GalNAcb-SPG ganglioside + UDP (R13169, EC 2.4.1.165). Catalysed by beta-1,4-N-acetylgalactosaminyltransferase 2: B4GALNT2 (508108).
* Globo-H <=> Globo-A. Globo-H + UDP-N-acetyl-D-galactosamine <=> Globo-A + UDP (R13171, EC 2.4.1.40). Catalysed by histo-blood group ABO system transferase: ABO.
* Globo-H <=> Globo-B. Globo-H + UDP-D-galactose <=> Globo-B + UDP (R13172, EC 2.4.1.37). Catalysed by histo-blood group ABO system transferase: ABO.
* 5alpha-Pregnane-3,20-dione <=> 5alpha-Pregnan-17alpha-ol-3,20-dione. 5alpha-Pregnane-3,20-dione + [Reduced NADPH---hemoprotein reductase] + Oxygen <=> 5alpha-Pregnan-17alpha-ol-3,20-dione + [Oxidized NADPH---hemoprotein reductase] + H2O (R13212, EC 1.14.14.19). Catalysed by steroid 17alpha-monooxygenase / 17alpha-hydroxyprogesterone deacetylase: 112444495, 132342070, CYP17A1.
* (GlcN)1 (Man)3 (EtN)2 (P)2 (protein)1 (Ino-P)1 <=> (GalNAc)1 (GlcN)1 (Man)3 (EtN)2 (P)2 (protein)1 (Ino-P)1. UDP-N-acetyl-D-galactosamine + G13046 <=> UDP + G13350 (R13390). Catalysed by post-GPI attachment to proteins factor 4: PGAP4 (786832).
* (GalNAc)1 (GlcN)1 (Man)3 (EtN)2 (P)2 (protein)1 (Ino-P)1 <=> (Gal)1 (GalNAc)1 (GlcN)1 (Man)3 (EtN)2 (P)2 (protein)1 (Ino-P)1. UDP-D-galactose + G13350 <=> UDP + G13351 (R13391, EC 2.4.1.62). Catalysed by ganglioside galactosyltransferase: B3GALT4.
* Polyprenol <=> ditrans,polycis-Polyprenal. Polyprenol + NAD+ <=> ditrans,polycis-Polyprenal + NADH + H+ (R13402, EC 1.1.1.441). Catalysed by polyprenol dehydrogenase [NAD(P)H]: DHRSX.
* 21-Deoxycortisol <=> 11beta-Hydroxyandrost-4-ene-3,17-dione. 21-Deoxycortisol + [Reduced NADPH---hemoprotein reductase] + Oxygen <=> 11beta-Hydroxyandrost-4-ene-3,17-dione + Acetate + [Oxidized NADPH---hemoprotein reductase] + H2O (R13460, EC 1.14.14.32). Catalysed by steroid 17alpha-monooxygenase / 17alpha-hydroxyprogesterone deacetylase: 112444495, 132342070, CYP17A1.
* Acyl-[acyl-carrier protein] + Malonyl-[acyl-carrier protein] <=> 3-Oxoacyl-[acyl-carrier protein] + CO2 + Acyl-carrier protein (R02768, EC 2.3.1.179). Catalysed by 3-oxoacyl-[acyl-carrier-protein] synthase II: OXSM.

Other genes on the map
* UQCRFS1 (287020): cytochrome b-c1 complex subunit Rieske, mitochondrial precursor [K00411; EC 7.1.1.8]
* CYTB (3283889): cytochrome b [K00412]
* CYC1 (512500): cytochrome c1, heme protein, mitochondrial [K00413]
* UQCRC1 (282393): cytochrome b-c1 complex subunit 1, mitochondrial precursor [K00414]
* UQCRC2 (282394): cytochrome b-c1 complex subunit 2, mitochondrial [K00415]
* UQCRH (613899): cytochrome b-c1 complex subunit 6, mitochondrial [K00416]
* 100297222: ubiquinol-cytochrome c reductase subunit 7 [K00417]
* UQCRB (616871): cytochrome b-c1 complex subunit 7 [K00417]
* UQCRQ (286885): cytochrome b-c1 complex subunit 8 [K00418]
* UQCR10 (616109): cytochrome b-c1 complex subunit 9 [K00419]
* UQCR11 (281570): cytochrome b-c1 complex subunit 10 [K00420]
* SCD (280924): stearoyl-CoA desaturase [K00507; EC 1.14.19.1]
* SCD5 (617419): stearoyl-CoA desaturase 5 [K00507; EC 1.14.19.1]
* B3GAT1 (541596): galactosylgalactosylxylosylprotein 3-beta-glucuronosyltransferase 1 [K00735; EC 2.4.1.135]
* ST6GAL2 (493992): beta-galactoside alpha-2,6-sialyltransferase 2 [K00779; EC 2.4.3.1]
* ATP4A (521163): potassium-transporting ATPase alpha chain 1 [K01542; EC 7.2.2.19]
* ATP4B (614308): potassium-transporting ATPase subunit beta [K01543; EC 7.2.2.19]
* ATP12A (530703): potassium-transporting ATPase alpha chain 2 [K01544; EC 7.2.2.19]
* GLCE (281195): D-glucuronyl C5-epimerase [K01793; EC 5.1.3.17]
* ATP8 (3283881): ATP synthase F0 subunit 8 [K02125]
* ATP6 (3283882): ATP synthase F0 subunit 6 [K02126]
* ATP5PB (282701): ATP synthase F(0) complex subunit B1, mitochondrial precursor [K02127]
* 788745: F-type H+-transporting ATPase subunit b [K02127]
* 101906916: F-type H+-transporting ATPase subunit c [K02128]
* ATP5MC2 (337887): ATP synthase F(0) complex subunit C2, mitochondrial precursor [K02128]
* ATP5MC1 (338053): ATP synthase F(0) complex subunit C1, mitochondrial precursor [K02128]
* ATP5MC3 (540176): ATP synthase F(0) complex subunit C3, mitochondrial precursor [K02128]
* 132345191: F-type H+-transporting ATPase subunit e [K02129]
* ATP5ME (338040): ATP synthase subunit e, mitochondrial [K02129]
* 132343201: F-type H+-transporting ATPase subunit f [K02130]
* ATP5MF (506492): ATP synthase subunit f, mitochondrial [K02130]
* ATP5PF (282690): ATP synthase-coupling factor 6, mitochondrial precursor [K02131]
* ATP5F1A (282578): ATP synthase subunit alpha, mitochondrial precursor [K02132]
* 512953: F-type H+-transporting ATPase subunit alpha [K02132]
* ATP5F1B (327675): ATP synthase subunit beta, mitochondrial precursor [K02133; EC 7.1.2.2]
* ATP5F1D (338081): ATP synthase subunit delta, mitochondrial precursor [K02134]
* 132343467: F-type H+-transporting ATPase subunit epsilon [K02135]
* 132345003: F-type H+-transporting ATPase subunit epsilon [K02135]
* ATP5F1E (617230): ATP synthase subunit epsilon, mitochondrial [K02135]
* ATP synthase subunit epsilon (782270): K02135 F-type H+-transporting ATPase subunit epsilon [K02135]
* ATP5F1C (327668): ATP synthase subunit gamma, mitochondrial precursor [K02136]
* ATP synthase subunit gamma (783991): K02136 F-type H+-transporting ATPase subunit gamma [K02136]
* ATP5PO (281640): ATP synthase subunit O, mitochondrial precursor [K02137]
* ATP5PD (282710): ATP synthase subunit d, mitochondrial [K02138]
* ATP5MG (515696): ATP synthase subunit g, mitochondrial [K02140]
* ATP6V1H (282657): V-type proton ATPase subunit H [K02144]
* 782343: V-type H+-transporting ATPase subunit H [K02144]
* ATP6V1A (282147): V-type proton ATPase catalytic subunit A [K02145; EC 7.1.2.2]
* ATP6V0D1 (282148): V-type proton ATPase subunit d 1 [K02146]
* ATP6V0D2 (511839): V-type proton ATPase subunit d 2 [K02146]
* ATP6V1B1 (338059): V-type proton ATPase subunit B, kidney isoform [K02147]
* ATP6V1B2 (338082): V-type proton ATPase subunit B, brain isoform isoform 2 [K02147]
* ATP6V1C1 (338089): V-type proton ATPase subunit C 1 [K02148]
* ATP6V1C2 (508327): V-type proton ATPase subunit C 2 [K02148]
* ATP6V1D (404152): V-type proton ATPase subunit D isoform 1 [K02149]
* ATP6V1E1 (287017): V-type proton ATPase subunit E 1 [K02150]
* ATP6V1E2 (540113): V-type proton ATPase subunit E 2 [K02150]
* ATP6V1F (282405): V-type proton ATPase subunit F [K02151]
* ATP6V1G1 (281641): V-type proton ATPase subunit G 1 [K02152]
* ATP6V1G2 (514368): V-type proton ATPase subunit G 2 [K02152]
* ATP6V1G3 (613925): V-type proton ATPase subunit G 3 isoform X2 [K02152]
* 101905465: V-type H+-transporting ATPase subunit e [K02153]
* ATP6V0E1 (338075): V-type proton ATPase subunit e 1 [K02153]
* ATP6V0E2 (505224): V-type proton ATPase subunit e 2 [K02153]
* ATP6V0A1 (286768): V-type proton ATPase 116 kDa subunit a 1 [K02154]
* ATP6V0A2 (338038): V-type proton ATPase 116 kDa subunit a 2 [K02154]
* TCIRG1 (513684): V-type proton ATPase 116 kDa subunit a 3 [K02154]
* ATP6V0A4 (518974): V-type proton ATPase 116 kDa subunit a 4 [K02154]
* ATP6V0C (550622): V-type proton ATPase 16 kDa proteolipid subunit c [K02155]
* COX1 (3283879): cytochrome c oxidase subunit I [K02256; EC 7.1.1.9]
* COX11 (510509): cytochrome c oxidase assembly protein COX11, mitochondrial [K02258]
* COX17 (100295800): cytochrome c oxidase copper chaperone [K02260]
* COX2 (3283880): cytochrome c oxidase subunit II [K02261]
* COX3 (3283883): cytochrome c oxidase subunit III [K02262]
* COX4I1 (281090): cytochrome c oxidase subunit 4 isoform 1, mitochondrial precursor [K02263]
* COX4I2 (618339): cytochrome c oxidase subunit 4 isoform 2, mitochondrial [K02263]
* COX5A (444878): cytochrome c oxidase subunit 5A, mitochondrial precursor [K02264]
* COX5B (287012): cytochrome c oxidase subunit 5B, mitochondrial precursor [K02265]
* 101902002: cytochrome c oxidase subunit 6a [K02266]
* COX6A1 (282199): cytochrome c oxidase subunit 6A1, mitochondrial precursor [K02266]
* COX6A2 (282200): cytochrome c oxidase subunit 6A2, mitochondrial precursor [K02266]
* COX6B1 (100270792): cytochrome c oxidase subunit 6B1 [K02267]
* COX6B2 (503554): cytochrome c oxidase subunit 6B2 [K02267]
* 132342342: cytochrome c oxidase subunit 6c [K02268]
* 132344161: cytochrome c oxidase subunit 6c [K02268]
* 132345058: cytochrome c oxidase subunit 6c [K02268]
* COX6C (614700): cytochrome c oxidase subunit 6C [K02268]
* 782486: cytochrome c oxidase subunit 6c [K02268]
* 132343845: cytochrome c oxidase subunit 7a [K02270]
* 132343906: cytochrome c oxidase subunit 7a [K02270]
* 132346172: cytochrome c oxidase subunit 7a [K02270]
* COX7A2 (327688): cytochrome c oxidase subunit 7A2, mitochondrial precursor [K02270]
* COX7A1 (338086): cytochrome c oxidase subunit 7A1, mitochondrial precursor [K02270]
* COX7A2L (540225): cytochrome c oxidase subunit 7A-related protein, mitochondrial precursor [K02270]
* COX7B (100300550): cytochrome c oxidase subunit 7B, mitochondrial precursor [K02271]
* COX7B2 (767916): cytochrome c oxidase subunit 7B2, mitochondrial [K02271]
* 101902937: cytochrome c oxidase subunit 7c [K02272]
* 101903567: cytochrome c oxidase subunit 7c [K02272]
* 101905997: cytochrome c oxidase subunit 7c [K02272]
* 101906743: cytochrome c oxidase subunit 7c [K02272]
* 112447079: cytochrome c oxidase subunit 7c [K02272]
* COX7C (327718): cytochrome c oxidase subunit 7C, mitochondrial [K02272]
* COX8A (281091): cytochrome c oxidase subunit 8A, mitochondrial precursor [K02273]
* COX8B (615757): cytochrome c oxidase subunit 8B, mitochondrial precursor [K02273]
* 783202: cytochrome c oxidase subunit 8 [K02273]
* FUOM (613571): fucose mutarotase [K02431; EC 5.1.3.29]
* GNPDA2 (508383): glucosamine-6-phosphate isomerase 2 [K02564; EC 3.5.99.6]
* GNPDA1 (522919): glucosamine-6-phosphate isomerase 1 [K02564; EC 3.5.99.6]
* NDST1 (514172): bifunctional heparan sulfate N-deacetylase/N-sulfotransferase 1 [K02576; EC 3.5.1.-, 2.8.2.8]
* NDST2 (286838): bifunctional heparan sulfate N-deacetylase/N-sulfotransferase 2 [K02577; EC 3.5.1.-, 2.8.2.8]
* NDST3 (524136): bifunctional heparan sulfate N-deacetylase/N-sulfotransferase 3 [K02578; EC 3.5.1.-, 2.8.2.8]
* NDST4 (529260): bifunctional heparan sulfate N-deacetylase/N-sulfotransferase 4 [K02579; EC 3.5.1.-, 2.8.2.8]
* SLC33A1 (517797): acetyl-coenzyme A transporter 1 [K03372; EC 2.3.1.-]
* ATP6V0B (505684): V-type proton ATPase 21 kDa proteolipid subunit c'' [K03661]
* ATP6AP1 (327687): V-type proton ATPase subunit S1 precursor [K03662]
* ST3GAL6 (444860): type 2 lactosamine alpha-2,3-sialyltransferase [K03792; EC 2.4.3.6]
* NDUFS4 (327680): NADH dehydrogenase [ubiquinone] iron-sulfur protein 4, mitochondrial precursor [K03937]
* NDUFS5 (338057): NADH dehydrogenase [ubiquinone] iron-sulfur protein 5 [K03938]
* NDUFS6 (327691): NADH dehydrogenase [ubiquinone] iron-sulfur protein 6, mitochondrial precursor [K03939]
* NDUFV3 (327717): NADH dehydrogenase [ubiquinone] flavoprotein 3, mitochondrial precursor [K03944]
* 101904690: NADH dehydrogenase (ubiquinone) 1 alpha subcomplex subunit 1 [K03945]
* NDUFA1 (327673): NADH dehydrogenase [ubiquinone] 1 alpha subcomplex subunit 1 [K03945]
* NDUFA2 (327698): NADH dehydrogenase [ubiquinone] 1 alpha subcomplex subunit 2 [K03946]
* 101906363: NADH dehydrogenase (ubiquinone) 1 alpha subcomplex subunit 3 [K03947]
* NDUFA3 (338064): NADH dehydrogenase [ubiquinone] 1 alpha subcomplex subunit 3 [K03947]
* COXFA4 (327704): cytochrome c oxidase subunit NDUFA4 [K03948]
* COXFA4L2 (613541): NADH dehydrogenase [ubiquinone] 1 alpha subcomplex subunit 4-like 2 [K03948]
* 132346262: NADH dehydrogenase (ubiquinone) 1 alpha subcomplex subunit 5 [K03949]
* NDUFA5 (327714): NADH dehydrogenase [ubiquinone] 1 alpha subcomplex subunit 5 [K03949]
* NDUFA6 (327670): NADH dehydrogenase [ubiquinone] 1 alpha subcomplex subunit 6 [K03950]
* NDUFA7 (338063): NADH dehydrogenase [ubiquinone] 1 alpha subcomplex subunit 7 [K03951]
* NDUFA8 (327710): NADH dehydrogenase [ubiquinone] 1 alpha subcomplex subunit 8 [K03952]
* NDUFA9 (404188): NADH dehydrogenase [ubiquinone] 1 alpha subcomplex subunit 9, mitochondrial precursor [K03953]
* NDUFA10 (338060): NADH dehydrogenase [ubiquinone] 1 alpha subcomplex subunit 10, mitochondrial precursor [K03954]
* NDUFAB1 (327702): acyl carrier protein, mitochondrial precursor [K03955]
* NDUFA11 (326346): NADH dehydrogenase [ubiquinone] 1 alpha subcomplex subunit 11 [K03956]
* NDUFB1 (327690): NADH dehydrogenase [ubiquinone] 1 beta subcomplex subunit 1 [K03957]
* NDUFB2 (327713): NADH dehydrogenase [ubiquinone] 1 beta subcomplex subunit 2, mitochondrial precursor [K03958]
* 101907294: NADH dehydrogenase (ubiquinone) 1 beta subcomplex subunit 3 [K03959]
* NDUFB3 (338073): NADH dehydrogenase [ubiquinone] 1 beta subcomplex subunit 3 [K03959]
* NDUFB4 (327706): NADH dehydrogenase [ubiquinone] 1 beta subcomplex subunit 4 [K03960]
* NDUFB5 (338061): NADH dehydrogenase [ubiquinone] 1 beta subcomplex subunit 5, mitochondrial precursor [K03961]
* NDUFB6 (327665): NADH dehydrogenase [ubiquinone] 1 beta subcomplex subunit 6 [K03962]
* NDUFB7 (338065): NADH dehydrogenase [ubiquinone] 1 beta subcomplex subunit 7 [K03963]
* NDUFB8 (282517): NADH dehydrogenase [ubiquinone] 1 beta subcomplex subunit 8, mitochondrial precursor [K03964]
* NDUFB9 (327660): NADH dehydrogenase [ubiquinone] 1 beta subcomplex subunit 9 [K03965]
* NDUFB10 (327701): NADH dehydrogenase [ubiquinone] 1 beta subcomplex subunit 10 [K03966]
* NDUFC1 (282289): NADH dehydrogenase [ubiquinone] 1 subunit C1, mitochondrial precursor [K03967]
* NDUFC2 (338046): NADH dehydrogenase [ubiquinone] 1 subunit C2 [K03968]
* GPAA1 (513395): glycosylphosphatidylinositol anchor attachment 1 protein [K05289]
* PIGK (508700): GPI-anchor transamidase precursor [K05290]
* PIGS (504583): GPI transamidase component PIG-S [K05291]
* PIGT (504724): GPI transamidase component PIG-T precursor [K05292]
* PIGU (535138): phosphatidylinositol glycan anchor biosynthesis class U protein isoform X1 [K05293]
* 100847304: cytochrome c [K08738]
* 100847700: cytochrome c [K08738]
* 112447733: cytochrome c [K08738]
* CYCS (510767): cytochrome c [K08738]
* CYCT (781996): cytochrome c 2 [K08738]
* B4GALNT3 (527026): beta-1,4-N-acetylgalactosaminyltransferase 3 [K09656; EC 2.4.1.244]
* B4GALNT4 (100137759): N-acetyl-beta-glucosaminyl-glycoprotein 4-beta-N-acetylgalactosaminyltransferase 1 isoform X1 [K09657; EC 2.4.1.244]
* CHST8 (100271926): carbohydrate sulfotransferase 8 [K09672; EC 2.8.2.-]
* CHST9 (525909): carbohydrate sulfotransferase 9 [K09673; EC 2.8.2.-]
* CHST10 (511215): carbohydrate sulfotransferase 10 precursor [K09674; EC 2.8.2.-]
* B3GAT2 (541595): galactosylgalactosylxylosylprotein 3-beta-glucuronosyltransferase 2 precursor [K10157; EC 2.4.1.135]
* FADS1 (533107): acyl-CoA (8-3)-desaturase isoform X1 [K10224; EC 1.14.19.44]
* NDUFB11 (404161): NADH dehydrogenase [ubiquinone] 1 beta subcomplex subunit 11, mitochondrial precursor [K11351]
* 101906178: NADH dehydrogenase (ubiquinone) 1 alpha subcomplex subunit 12 [K11352]
* NDUFA12 (281742): NADH dehydrogenase [ubiquinone] 1 alpha subcomplex subunit 12 [K11352]
* NDUFA13 (338084): NADH dehydrogenase [ubiquinone] 1 alpha subcomplex subunit 13 [K11353]
* PDHX (517402): dihydrolipoamide dehydrogenase-binding protein of pyruvate dehydrogenase complex [K13997]
* PFKFB1 (282304): 6-phosphofructo-2-kinase/fructose-2, 6-bisphosphatase 1 [K19028; EC 2.7.1.105, 3.1.3.46]
* PFKFB2 (287019): 6-phosphofructo-2-kinase/fructose-2, 6-bisphosphatase 2 [K19029; EC 2.7.1.105, 3.1.3.46]
* PFKFB4 (534928): 6-phosphofructo-2-kinase/fructose-2, 6-bisphosphatase 4 [K19030; EC 2.7.1.105, 3.1.3.46]
* FAHD2A (404123): fumarylacetoacetate hydrolase domain-containing protein 2 [K29029; EC 5.3.2.2]

Modules complete in this genome
* Steroid hormone biosynthesis, cholesterol => pregnenolone => progesterone (M00107)
* C21-Steroid hormone biosynthesis, progesterone => cortisol/cortisone (M00109)
* C19/C18-Steroid hormone biosynthesis, pregnenolone => androstenedione => estrone (M00110)
* Serine biosynthesis, glycerate-3P => serine (M00020)
* GABA (gamma-Aminobutyrate) shunt (M00027)
* Thyroid hormone biosynthesis, tyrosine => triiodothyronine/thyroxine (M00043)
* C10-C20 isoprenoid biosynthesis, non-plant eukaryotes (M00367)
* Urea cycle (M00029)
* Methionine degradation (M00035)
* Ubiquinone biosynthesis, eukaryotes, 4-hydroxybenzoate + polyprenyl-PP => ubiquinone (M00128)
* Ascorbate biosynthesis, animals, glucose-1P => ascorbate (M00129)
* Pyrimidine degradation, uracil => beta-alanine, thymine => 3-aminoisobutanoate (M00046)
* De novo purine biosynthesis, PRPP + glutamine => IMP (M00048)
* Adenine ribonucleotide biosynthesis, IMP => ADP,ATP (M00049)
* Guanine ribonucleotide biosynthesis, IMP => GDP,GTP (M00050)
* Pyrimidine ribonucleotide biosynthesis, UMP => UDP/UTP,CDP/CTP (M00052)
* Inositol phosphate metabolism, PI=> PIP2 => Ins(1,4,5)P3 => Ins(1,3,4,5)P4 (M00130)
* Inositol phosphate metabolism, Ins(1,3,4,5)P4 => Ins(1,3,4)P3 => myo-inositol (M00131)
* Inositol phosphate metabolism, Ins(1,3,4)P3 => phytate (M00132)
* Polyamine biosynthesis, arginine => ornithine => putrescine (M00134)
* Lysine degradation, lysine => saccharopine => acetoacetyl-CoA (M00032)
* Deoxyribonucleotide biosynthesis, ADP/GDP/CDP/UDP => dATP/dGTP/dCTP/dUTP (M00053)
* Methionine salvage pathway (M00034)
* beta-Oxidation, acyl-CoA synthesis (M00086)
* GABA biosynthesis, eukaryotes, putrescine => GABA (M00135)
* GPI-anchor biosynthesis, core oligosaccharide (M00065)
* Lactosylceramide biosynthesis (M00066)
* C1-unit interconversion, eukaryotes (M00141)
* NADH:ubiquinone oxidoreductase, mitochondria (M00142)
* N-glycan precursor biosynthesis (M00055)
* O-glycan biosynthesis, mucin type core (M00056)
* Glycosaminoglycan biosynthesis, linkage tetrasaccharide (M00057)
* Glycosaminoglycan biosynthesis, chondroitin sulfate backbone (M00058)
* Glycosaminoglycan biosynthesis, heparan sulfate backbone (M00059)
* Cysteine biosynthesis, homocysteine + serine => cysteine (M00338)
* Melatonin biosynthesis, animals, tryptophan => serotonin => melatonin (M00037)
* Tryptophan metabolism, tryptophan => kynurenine => 2-aminomuconate (M00038)
* Catecholamine biosynthesis, tyrosine => dopamine => noradrenaline => adrenaline (M00042)
* Tyrosine degradation, tyrosine => homogentisate (M00044)
* Histidine degradation, histidine => N-formiminoglutamate => glutamate (M00045)
* Creatine pathway (M00047)
* NADH dehydrogenase (ubiquinone) Fe-S protein/flavoprotein complex, mitochondria (M00143)
* NADH dehydrogenase (ubiquinone) 1 alpha subcomplex (M00146)
* NADH dehydrogenase (ubiquinone) 1 beta subcomplex (M00147)
* Succinate dehydrogenase (ubiquinone) (M00148)
* Citrate cycle, first carbon oxidation, oxaloacetate => 2-oxoglutarate (M00010)
* Citrate cycle, second carbon oxidation, 2-oxoglutarate => oxaloacetate (M00011)
* Glycolysis, core module involving three-carbon compounds (M00002)
* Gluconeogenesis, oxaloacetate => fructose-6P (M00003)
* Pentose phosphate pathway (Pentose phosphate cycle) (M00004)
* PRPP biosynthesis, ribose-5P => PRPP (M00005)
* Pentose phosphate pathway, oxidative phase, glucose-6P => ribulose-5P (M00006)
* Glycolysis (Embden-Meyerhof pathway), glucose => pyruvate (M00001)
* Glutathione biosynthesis, glutamate => glutathione (M00118)
* Fatty acid elongation in endoplasmic reticulum (M00415)
* Pentose phosphate pathway, non-oxidative phase, fructose-6P => ribose-5P (M00007)
* Citrate cycle (TCA cycle, Krebs cycle) (M00009)
* Cholecalciferol biosynthesis (M00103)
* Conjugated bile acid biosynthesis, cholate => taurocholate/glycocholate (M00106)
* Glucuronate pathway (uronate pathway) (M00014)
* Proline biosynthesis, glutamate => proline (M00015)
* Coenzyme A biosynthesis, pantothenate => CoA (M00120)
* C5 isoprenoid biosynthesis, mevalonate pathway (M00095)
* Acylglycerol degradation (M00098)
* Sphingosine biosynthesis (M00099)
* Sphingosine degradation (M00100)
* Cholesterol biosynthesis, FPP => cholesterol (M00101)
* Propanoyl-CoA metabolism, propanoyl-CoA => succinyl-CoA (M00741)
* Cytochrome bc1 complex respiratory unit (M00151)
* Cytochrome bc1 complex (M00152)
* Cytochrome c oxidase (M00154)
* UDP-Glc biosynthesis, Glc => UDP-Glc (M00549)
* Betaine biosynthesis, choline => betaine (M00555)
* Glycine cleavage system (M00621)
* Galactose degradation, Leloir pathway, galactose => alpha-D-glucose-1P (M00632)
* UDP-Gal biosynthesis, Gal => UDP-Gal (M00554)
* Sulfoglycolipids biosynthesis, ceramide/1-alkyl-2-acylglycerol => sulfatide/seminolipid (M00067)
* Glycosphingolipid biosynthesis, globo-series, LacCer => Gb4Cer (M00068)
* Glycosphingolipid biosynthesis, ganglio series, LacCer => GT3 (M00069)
* Glycosphingolipid biosynthesis, lacto-series, LacCer => Lc4Cer (M00070)
* Glycosphingolipid biosynthesis, neolacto-series, LacCer => nLc4Cer (M00071)
* N-glycosylation by oligosaccharyltransferase (M00072)
* N-glycan precursor trimming (M00073)
* N-glycan biosynthesis, complex type (M00075)
* Dermatan sulfate degradation (M00076)
* Chondroitin sulfate degradation (M00077)
* F-type ATPase, eukaryotes (M00158)
* V-type ATPase, eukaryotes (M00160)
* Heparan sulfate degradation (M00078)
* Keratan sulfate degradation (M00079)
* Fatty acid biosynthesis, initiation (M00082)
* Fatty acid biosynthesis, elongation (M00083)
* Pyruvate oxidation, pyruvate => acetyl-CoA (M00307)
* Fatty acid elongation in mitochondria (M00085)
* beta-Oxidation (M00087)
* Triacylglycerol biosynthesis (M00089)
* Phosphatidylcholine (PC) biosynthesis, choline => PC (M00090)
* Phosphatidylcholine (PC) biosynthesis, PE => PC (M00091)
* Phosphatidylethanolamine (PE) biosynthesis, ethanolamine => PE (M00092)
* Ceramide biosynthesis (M00094)
* beta-Oxidation, peroxisome, VLCFA (M00861)
* Fatty acid biosynthesis in mitochondria, animals (M00873)
* Heme biosynthesis, animals and fungi, glycine => heme (M00868)
* Tetrahydrobiopterin biosynthesis, GTP => BH4 (M00842)
* Arginine biosynthesis, ornithine => arginine (M00844)
* Glycogen degradation, glycogen => glucose-6P (M00855)
* Glycogen biosynthesis, glucose-1P => glycogen/starch (M00854)
* Lipoic acid biosynthesis, eukaryotes, octanoyl-ACP => dihydrolipoyl-H (M00882)
* Lipoic acid biosynthesis, animals and bacteria, octanoyl-ACP => dihydrolipoyl-H => dihydrolipoyl-E2 (M00883)
* Molybdenum cofactor biosynthesis, GTP => molybdenum cofactor (M00880)
* UDP-GlcNAc biosynthesis, eukaryotes, Fru-6P => UDP-GlcNAc (M00892)
* O-glycan biosynthesis, mannose type (core M3) (M00872)
* beta-Oxidation, peroxisome, tri/dihydroxycholestanoyl-CoA => choloyl/chenodeoxycholoyl-CoA (M00862)
* Pyrimidine deoxyribonucleotide biosynthesis, UDP => dTTP (M00938)
* Proline degradation, proline => glutamate (M00970)
* Proline metabolism (M00972)
* Guanine ribonucleotide degradation, GMP => Urate (M00959)
* CMP-Neu5Ac/Neu5Gc biosynthesis, animals, UDP-GlcNAc => CMP-Neu5Ac => CMP-Neu5Gc (M00955)
* Betaine metabolism, animals, betaine => glycine (M00974)
* Adenine ribonucleotide degradation, AMP => Urate (M00958)
* NAD biosynthesis, tryptophan => quinolinate => NAD (M00912)
* GDP-L-Fuc biosynthesis, GDP-Man => GDP-L-Fuc (M01016)
* C19-Steroid hormone biosynthesis (androgen backdoor pathway), pregnenolone => androsterone => dihydrotestosterone (M00977)
* GPI-anchor remodeling (M00983)
* UDP-GlcNAc biosynthesis, GlcNAc => UDP-GlcNAc (M01003)
* GDP-Man biosynthesis, Man => GDP-Man (M01015)
* GDP-L-Fuc biosynthesis, L-Fuc => GDP-L-Fuc (M01001)
* GDP-Man biosynthesis, Fru-6P => GDP-Man (M01000)
* C19-Steroid hormone biosynthesis, pregnenolone => testosterone => dihydrotestosterone (M00976)

Related pathways
* Glycolysis / Gluconeogenesis; Citrate cycle (TCA cycle); Pentose phosphate pathway; Pentose and glucuronate interconversions; Fructose and mannose metabolism; Galactose metabolism; Ascorbate and aldarate metabolism; Fatty acid biosynthesis; Fatty acid elongation; Fatty acid degradation; Steroid biosynthesis; Primary bile acid biosynthesis; Ubiquinone and other terpenoid-quinone biosynthesis; Steroid hormone biosynthesis; Oxidative phosphorylation; Arginine biosynthesis; Purine metabolism; Caffeine metabolism; Pyrimidine metabolism; Alanine, aspartate and glutamate metabolism; Glycine, serine and threonine metabolism; Cysteine and methionine metabolism; Valine, leucine and isoleucine degradation; Valine, leucine and isoleucine biosynthesis; Lysine degradation; Arginine and proline metabolism; Histidine metabolism; Tyrosine metabolism; Phenylalanine metabolism; Tryptophan metabolism; Phenylalanine, tyrosine and tryptophan biosynthesis; beta-Alanine metabolism; Taurine and hypotaurine metabolism; Phosphonate and phosphinate metabolism; Selenocompound metabolism; D-Amino acid metabolism; Glutathione metabolism; Starch and sucrose metabolism; N-Glycan biosynthesis; Other glycan degradation; Mucin type O-glycan biosynthesis; Various types of N-glycan biosynthesis; Other types of O-glycan biosynthesis; Mannose type O-glycan biosynthesis; Amino sugar and nucleotide sugar metabolism; Neomycin, kanamycin and gentamicin biosynthesis; Glycosaminoglycan degradation; Glycosaminoglycan biosynthesis - chondroitin sulfate / dermatan sulfate; Glycosaminoglycan biosynthesis - keratan sulfate; Glycosaminoglycan biosynthesis - heparan sulfate / heparin; Biosynthesis of various nucleotide sugars; Glycerolipid metabolism; Inositol phosphate metabolism; Glycosylphosphatidylinositol (GPI)-anchor biosynthesis; Glycerophospholipid metabolism; Ether lipid metabolism; Arachidonic acid metabolism; Linoleic acid metabolism; alpha-Linolenic acid metabolism; Sphingolipid metabolism; Glycosphingolipid biosynthesis - lacto and neolacto series; Glycosphingolipid biosynthesis - globo and isoglobo series; Glycosphingolipid biosynthesis - ganglio series; Pyruvate metabolism; Glyoxylate and dicarboxylate metabolism; Propanoate metabolism; Butanoate metabolism; One carbon pool by folate; Thiamine metabolism; Riboflavin metabolism; Vitamin B6 metabolism; Nicotinate and nicotinamide metabolism; Pantothenate and CoA biosynthesis; Biotin metabolism; Lipoic acid metabolism; Folate biosynthesis; Retinol metabolism; Porphyrin metabolism; Terpenoid backbone biosynthesis; Nitrogen metabolism; Sulfur metabolism; Metabolism of xenobiotics by cytochrome P450; Drug metabolism - cytochrome P450; Drug metabolism - other enzymes; Biosynthesis of unsaturated fatty acids
